Cardiolipin Biosynthesis CL(a-13:0/a-25:0/i-14:0/i-17:0) (SMP0045089, PW045993)

Organism: Homo sapiens
Category: Disease

Reactions
1. NADH + Dihydroxyacetone phosphate + Hydrogen Ion => NAD + Glycerol 3-phosphate; catalyst: Glycerol-3-phosphate dehydrogenase [NAD(+)], cytoplasmic (GPD1)
2. Anteisotridecanoyl-CoA + Glycerol 3-phosphate => Coenzyme A + LPA(a-13:0/0:0); catalyst: Glycerol-3-phosphate acyltransferase 1, mitochondrial (GPAM)
3. Anteisopentacosanoyl-CoA + LPA(a-13:0/0:0) => Coenzyme A + PA(a-13:0/a-25:0); catalyst: 1-acyl-sn-glycerol-3-phosphate acyltransferase epsilon (AGPAT5)
4. Cytidine triphosphate + PA(a-13:0/a-25:0) => CDP-DG(a-13:0/a-25:0) + Pyrophosphate; catalyst: Phosphatidate cytidylyltransferase 2 (CDS2); EC 2.7.7.41
5. CDP-DG(a-13:0/a-25:0) + Glycerol 3-phosphate => PGP(a-13:0/a-25:0) + Cytidine monophosphate; catalyst: CDP-diacylglycerol--glycerol-3-phosphate 3-phosphatidyltransferase, mitochondrial (PGS1); EC 2.7.8.5
6. PGP(a-13:0/a-25:0) + Water => PG(a-13:0/a-25:0) + Phosphate; catalyst: Phosphatidylglycerophosphatase and protein-tyrosine phosphatase 1 (PTPMT1)
7. PG(a-13:0/a-25:0) + CDP-DG(i-14:0/i-17:0) => Cytidine monophosphate + CL(a-13:0/a-25:0/i-14:0/i-17:0); catalyst: Cardiolipin synthase (CRLS1)

Linked pathways
Glycolysis via Dihydroxyacetone phosphate

Proteins
Phosphatidate cytidylyltransferase 2 (CDS2, O95674); Cardiolipin synthase (CRLS1, Q9UJA2); CDP-diacylglycerol--glycerol-3-phosphate 3-phosphatidyltransferase, mitochondrial (PGS1, Q32NB8); Glycerol-3-phosphate acyltransferase 1, mitochondrial (GPAM, Q9HCL2); Glycerol-3-phosphate dehydrogenase [NAD(+)], cytoplasmic (GPD1, P21695); Phosphatidylglycerophosphatase and protein-tyrosine phosphatase 1 (PTPMT1, Q8WUK0); 1-acyl-sn-glycerol-3-phosphate acyltransferase epsilon (AGPAT5, Q9NUQ2)

Metabolites
Anteisopentacosanoyl-CoA; Anteisotridecanoyl-CoA; CDP-DG(a-13:0/a-25:0); CDP-DG(i-14:0/i-17:0); CL(a-13:0/a-25:0/i-14:0/i-17:0); Coenzyme A; Cytidine monophosphate; Cytidine triphosphate; Dihydroxyacetone phosphate; Glycerol 3-phosphate; Hydrogen Ion; LPA(a-13:0/0:0); NAD; NADH; PA(a-13:0/a-25:0); PG(a-13:0/a-25:0); PGP(a-13:0/a-25:0); Phosphate; Pyrophosphate; Water

Summary
Cardiolipin (CL) is an important component of the inner mitochondrial membrane where it constitutes about 20% of the total lipid composition. It is essential for the optimal function of numerous enzymes that are involved in mitochondrial energy metabolism. (Wikipedia) Cardiolipin biosynthesis occurs mainly in the mitochondria, but there also exists an alternative synthesis route for CDP-diacylglycerol that takes place in the endoplasmic reticulum. This second route may supplement this pathway. All membrane-localized enzymes are coloured dark green in the image. First, dihydroxyacetone phosphate (or glycerone phosphate) from glycolysis is used by the cytosolic enzyme glycerol-3-phosphate dehydrogenase [NAD(+)] to synthesize sn-glycerol 3-phosphate. Second, the mitochondrial outer membrane enzyme glycerol-3-phosphate acyltransferase esterifies an acyl-group to the sn-1 position of sn-glycerol 3-phosphate to form 1-acyl-sn-glycerol 3-phosphate (lysophosphatidic acid or LPA). Third, the enzyme 1-acyl-sn-glycerol-3-phosphate acyltransferase converts LPA into phosphatidic acid (PA or 1,2-diacyl-sn-glycerol 3-phosphate) by esterifying an acyl-group to the sn-2 position of the glycerol backbone. PA is then transferred to the inner mitochondrial membrane to continue cardiolipin synthesis. Fourth, magnesium-dependent phosphatidate cytidylyltransferase catalyzes the conversion of PA into CDP-diacylglycerol. Fifth, CDP-diacylglycerol--glycerol-3-phosphate 3-phosphatidyltransferase synthesizes phosphatidylglycerophosphate (PGP). Sixth, phosphatidylglycerophosphatase and protein-tyrosine phosphatase dephosphorylates PGP to form phosphatidylglycerol (PG). Last, cardiolipin synthase catalyzes the synthesis of cardiolipin by transferring a phosphatidyl group from a second CDP-diacylglycerol to PG. It requires a divalent metal cation cofactor. Newly synthesized cardiolipins undergo remodeling, a process carried out by the enzyme tafazzin. A mutated tafazzin gene disrupts this post-synthetic remodeling and causes Barth syndrome (BTHS), an X-linked human disease (PMID: 16973164). BTHS patients seem to lack acyl specificity and consequently, many potential cardiolipin species can exist (PMID: 16226238).

References
PMID 16678169, PMID 21173190, PMID 22409430, PMID 18238778, PMID 16460752, PMID 24549054, PMID 7772607, PMID 14702039, PMID 17974005